Achromobacter xylosoxidans GCF_003031105.1 (cristalzucsd/Achromobacter_xylosoxidans): Metabolite Repair
Organism: Achromobacter xylosoxidans
8 reactions and 2 genes.
The model file names no subsystems; reactions are grouped by the subsystem or pathway that their identifiers have in BiGG, VMH, KEGG or MetaCyc, so a group may be only a fragment of its pathway.

1. NADH hydratase
   H2O + NADH → (R)-NADHX  (cytoplasm)
   Genes: gap [WP_006385607.1]

2. NADHX epimerase
   Adenosine 5'-(3-{5-[(2S)-5-carbamoyl-2-hydroxy-3,4-dihydropyridin-1-yl]-5-deoxy-?-D-ribofuranosyl} dihydrogen diphosphate) ⇌ (R)-NADHX  (cytoplasm)
   Genes: G_WP_107316250__46__1 [WP_107316250.1]

3. NADPH hydratase
   H2O + NADPH → (R)-NADPHX  (cytoplasm)
   Genes: gap [WP_006385607.1]

4. NADPHX epimerase
   (R)-NADPHX ⇌ (S)-NADPHX  (cytoplasm)
   Genes: G_WP_107316250__46__1 [WP_107316250.1]

5. NADPHX dehydratase
   ADP + (S)-NADPHX → H+ + Phosphate + NADPH + AMP  (cytoplasm)
   Genes: G_WP_107316250__46__1 [WP_107316250.1]

6. NADPH hydratase
   H2O + NADPH → (S)-NADPHX  (cytoplasm)
   Genes: gap [WP_006385607.1]

7. NADH hydratase
   H2O + NADH → Adenosine 5'-(3-{5-[(2S)-5-carbamoyl-2-hydroxy-3,4-dihydropyridin-1-yl]-5-deoxy-?-D-ribofuranosyl} dihydrogen diphosphate)  (cytoplasm)
   Genes: gap [WP_006385607.1]

8. NADHX dehydratase
   ADP + Adenosine 5'-(3-{5-[(2S)-5-carbamoyl-2-hydroxy-3,4-dihydropyridin-1-yl]-5-deoxy-?-D-ribofuranosyl} dihydrogen diphosphate) → H+ + Phosphate + NADH + AMP  (cytoplasm)
   Genes: G_WP_107316250__46__1 [WP_107316250.1]

Genes: gap, G_WP_107316250__46__1